One subsystem of I3M07 (sirno/misosoup), a genome-scale metabolic model of an organism or community that the file does not name: 9 reactions and 1 gene.
The model file names no subsystems; reactions are grouped by the subsystem or pathway that their identifiers have in BiGG, VMH, KEGG or MetaCyc, so a group may be only a fragment of its pathway.

1. FASm220
   3 H+ + (S)-Methylmalonyl-CoA + 2 NADPH + Arachidic acid -> CO2 + CoA + H2O + 2 NADP+ + Methyl behenic acid  (cytosol)
   Genes: SEED_fig_6666666_304750_peg_3890

2. FASm240
   3 H+ + (S)-Methylmalonyl-CoA + 2 NADPH + Methyl behenic acid -> CO2 + CoA + H2O + 2 NADP+ + Dimethyl lignoceric acid  (cytosol)
   Genes: SEED_fig_6666666_304750_peg_3890

3. FASm260
   3 H+ + (S)-Methylmalonyl-CoA + 2 NADPH + Dimethyl lignoceric acid -> CO2 + CoA + H2O + 2 NADP+ + Tri-methyl hexacosanoate  (cytosol)
   Genes: SEED_fig_6666666_304750_peg_3890

4. FASm280
   3 H+ + (S)-Methylmalonyl-CoA + 2 NADPH + Tri-methyl hexacosanoate -> CO2 + CoA + H2O + 2 NADP+ + Tetra-methyl octacosanoate  (cytosol)
   Genes: SEED_fig_6666666_304750_peg_3890

5. PDIMAS
   2 H+ + 2 Tetra-methyl octacosanoate + Phthiocerol A -> 2 H2O + Phthiocerol dimycocerosate A (Mtb)  (cytosol)

6. PREPTHS
   14 H+ + 2 Malonyl-CoA + 2 (S)-Methylmalonyl-CoA + 10 NADPH + Eicosanoyl-ACP (n-C20:0) -> 2 CO2 + 4 CoA + 5 H2O + 10 NADP+ + Phthiocerol precursor bound ACP  (cytosol)
   Genes: SEED_fig_6666666_304750_peg_3890

7. PREPHACPH
   H2O + Phthiocerol precursor bound ACP -> Acyl carrier protein + H+ + Phthiocerol precursor  (cytosol)

8. PHTHDLS
   H+ + Phthiocerol precursor -> CO2 + Phthiodolone  (cytosol)

9. PHTHS
   S-Adenosyl-L-methionine + NADPH + Phthiodolone -> S-Adenosyl-L-homocysteine + NADP+ + Phthiocerol A  (cytosol)

Subsystem: Membrane Metabolism